A KEGG organism pathway
Organism: Microbacterium sp. J1-1 (Prokaryotes > Bacteria > Actinomycetota > Microbacterium)
Projected from a reference pathway through KEGG orthologs, so not all of it need apply to this organism.
Only part of this genome's gene assignments is listed here.

Genes
* rho (LRQ07_07070): transcription termination factor Rho [K03628]
* dnaK (LRQ07_16720): molecular chaperone DnaK [K04043]
* groL (LRQ07_12765): chaperonin GroEL [K04077; EC 5.6.1.7]
* ppk2 (LRQ07_12850): polyphosphate kinase [K22468; EC 2.7.4.34]

This pathway is RNA degradation - Microbacterium sp. J1-1.
KEGG pathway micj03018
Class: Genetic Information Processing > Folding, sorting and degradation

The correct processing, quality control and turnover of cellular RNA molecules are critical to many aspects in the expression of genetic information. In eukaryotes, two major pathways of mRNA decay exist and both pathways are initiated by poly(A) shortening of the mRNA. In the 5' to 3' pathway, this is followed by decapping which then permits the 5' to 3' exonucleolytic degradation of transcripts. In the 3' to 5' pathway, the exosome, a large multisubunit complex, plays a key role. The exosome exists in archaeal cells, too. In bacteria, endoribonuclease E, a key enzyme involved in RNA decay and processing, organizes a protein complex called degradosome. RNase E or R interacts with the phosphate-dependent exoribonuclease polynucleotide phosphorylase, DEAD-box helicases, and additional factors in the RNA-degrading complex.
